Model Exported from COBRA Toolbox (emilpaulitz/PCM): Water-water cycle (part 7 of 17)
Organism: an organism or community that the file does not name
8 reactions and 67 genes.

(continued) and AtCg00580 and AtCg00690 and AtCg00700) or (ATSah_0_CG10150 and ATSah_0_CG10210 and ATSah_0_CG10890 and ATSah_0_CG11090 and ATSah_0_1G15510 and ATSah_0_1G42560 and ATSah_0_1G60130 and ATSah_0_1G70900 and ATSah_0_2G15380 and ATSah_0_2G30860 and ATSah_0_3G30240 and ATSah_0_4G14820 and ATSah_0_5G64760 and AtCg00070 and AtCg00080 and AtCg00220 and AtCg00270 and AtCg00300 and AtCg00550 and AtCg00560 and AtCg00570 and AtCg00580 and AtCg00690 and AtCg00700) or (ATSah_0_CG10150 and ATSah_0_CG10210 and ATSah_0_CG10880 and ATSah_0_CG11100 and ATSah_0_1G15510 and ATSah_0_1G42560 and ATSah_0_1G60130 and ATSah_0_1G70900 and ATSah_0_2G15380 and ATSah_0_2G30860 and ATSah_0_3G30240 and ATSah_0_4G14820 and ATSah_0_5G64760 and AtCg00070 and AtCg00080 and AtCg00220 and AtCg00270 and AtCg00300 and AtCg00550 and AtCg00560 and AtCg00570 and AtCg00580 and AtCg00690 and AtCg00700) or (ATSah_0_CG10150 and ATSah_0_CG10210 and ATSah_0_CG10980 and ATSah_0_CG10990 and ATSah_0_1G15510 and ATSah_0_1G42560 and ATSah_0_1G60130 and ATSah_0_1G70900 and ATSah_0_2G15380 and ATSah_0_2G30860 and ATSah_0_3G30240 and ATSah_0_4G14820 and ATSah_0_5G64760 and AtCg00070 and AtCg00080 and AtCg00220 and AtCg00270 and AtCg00300 and AtCg00550 and AtCg00560 and AtCg00570 and AtCg00580 and AtCg00690 and AtCg00700) or (ATSah_0_CG10040 and ATSah_0_CG10210 and ATSah_0_CG10990 and ATSah_0_CG11090 and ATSah_0_1G15510 and ATSah_0_1G42560 and ATSah_0_1G60130 and ATSah_0_1G70900 and ATSah_0_2G15380 and ATSah_0_2G30860 and ATSah_0_3G30240 and ATSah_0_4G14820 and ATSah_0_5G64760 and AtCg00070 and AtCg00080 and AtCg00220 and AtCg00270 and AtCg00300 and AtCg00550 and AtCg00560 and AtCg00570 and AtCg00580 and AtCg00690 and AtCg00700) or (ATSah_0_CG10040 and ATSah_0_CG10210 and ATSah_0_CG10980 and ATSah_0_CG11100 and ATSah_0_1G15510 and ATSah_0_1G42560 and ATSah_0_1G60130 and ATSah_0_1G70900 and ATSah_0_2G15380 and ATSah_0_2G30860 and ATSah_0_3G30240 and ATSah_0_4G14820 and ATSah_0_5G64760 and AtCg00070 and AtCg00080 and AtCg00220 and AtCg00270 and AtCg00300 and AtCg00550 and AtCg00560 and AtCg00570 and AtCg00580 and AtCg00690 and AtCg00700) or (ATSah_0_CG10210 and ATSah_0_CG10340 and ATSah_0_CG10880 and ATSah_0_CG10890 and ATSah_0_1G15510 and ATSah_0_1G42560 and ATSah_0_1G60130 and ATSah_0_1G70900 and ATSah_0_2G15380 and ATSah_0_2G30860 and ATSah_0_3G30240 and ATSah_0_4G14820 and ATSah_0_5G64760 and AtCg00070 and AtCg00080 and AtCg00220 and AtCg00270 and AtCg00300 and AtCg00550 and AtCg00560 and AtCg00570 and AtCg00580 and AtCg00690 and AtCg00700) or (ATSah_0_CG10040 and ATSah_0_CG10480 and ATSah_0_CG10880 and ATSah_0_CG10890 and ATSah_0_1G15510 and ATSah_0_1G42560 and ATSah_0_1G60130 and ATSah_0_1G70900 and ATSah_0_2G15380 and ATSah_0_2G30860 and ATSah_0_3G30240 and ATSah_0_4G14820 and ATSah_0_5G64760 and AtCg00070 and AtCg00080 and AtCg00220 and AtCg00270 and AtCg00300 and AtCg00550 and AtCg00560 and AtCg00570 and AtCg00580 and AtCg00690 and AtCg00700) or (ATSah_0_CG10150 and ATSah_0_CG10210 and ATSah_0_CG10890 and ATSah_0_CG10980 and ATSah_0_1G15510 and ATSah_0_1G42560 and ATSah_0_1G60130 and ATSah_0_1G70900 and ATSah_0_2G15380 and ATSah_0_2G30860 and ATSah_0_3G30240 and ATSah_0_4G14820 and ATSah_0_5G64760 and AtCg00070 and AtCg00080 and AtCg00220 and AtCg00270 and AtCg00300 and AtCg00550 and AtCg00560 and AtCg00570 and AtCg00580 and AtCg00690 and AtCg00700) or (ATSah_0_CG10150 and ATSah_0_CG10210 and ATSah_0_CG10880 and ATSah_0_CG10990 and ATSah_0_1G15510 and ATSah_0_1G42560 and ATSah_0_1G60130 and ATSah_0_1G70900 and ATSah_0_2G15380 and ATSah_0_2G30860 and ATSah_0_3G30240 and ATSah_0_4G14820 and ATSah_0_5G64760 and AtCg00070 and AtCg00080 and AtCg00220 and AtCg00270 and AtCg00300 and AtCg00550 and AtCg00560 and AtCg00570 and AtCg00580 and AtCg00690 and AtCg00700) or (ATSah_0_CG10040 and ATSah_0_CG10210 and ATSah_0_CG10890 and ATSah_0_CG11090 and ATSah_0_1G15510 and ATSah_0_1G42560 and ATSah_0_1G60130 and ATSah_0_1G70900 and ATSah_0_2G15380 and ATSah_0_2G30860 and ATSah_0_3G30240 and ATSah_0_4G14820 and ATSah_0_5G64760 and AtCg00070 and AtCg00080 and AtCg00220 and AtCg00270 and AtCg00300 and AtCg00550 and AtCg00560 and AtCg00570 and AtCg00580 and AtCg00690 and AtCg00700) or (ATSah_0_CG10040 and ATSah_0_CG10210 and ATSah_0_CG10880 and ATSah_0_CG11100 and ATSah_0_1G15510 and ATSah_0_1G42560 and ATSah_0_1G60130 and ATSah_0_1G70900 and ATSah_0_2G15380 and ATSah_0_2G30860 and ATSah_0_3G30240 and ATSah_0_4G14820 and ATSah_0_5G64760 and AtCg00070 and AtCg00080 and AtCg00220 and AtCg00270 and AtCg00300 and AtCg00550 and AtCg00560 and AtCg00570 and AtCg00580 and AtCg00690 and AtCg00700) or (ATSah_0_CG10040 and ATSah_0_CG10210 and ATSah_0_CG10980 and ATSah_0_CG10990 and ATSah_0_1G15510 and ATSah_0_1G42560 and ATSah_0_1G60130 and ATSah_0_1G70900 and ATSah_0_2G15380 and ATSah_0_2G30860 and ATSah_0_3G30240 and ATSah_0_4G14820 and ATSah_0_5G64760 and AtCg00070 and AtCg00080 and AtCg00220 and AtCg00270 and AtCg00300 and AtCg00550 and AtCg00560 and AtCg00570 and AtCg00580 and AtCg00690 and AtCg00700) or (ATSah_0_CG10150 and ATSah_0_CG10210 and ATSah_0_CG10880 and ATSah_0_CG10890 and ATSah_0_1G15510 and ATSah_0_1G42560 and ATSah_0_1G60130 and ATSah_0_1G70900 and ATSah_0_2G15380 and ATSah_0_2G30860 and ATSah_0_3G30240 and ATSah_0_4G14820 and ATSah_0_5G64760 and AtCg00070 and AtCg00080 and AtCg00220 and AtCg00270 and AtCg00300 and AtCg00550 and AtCg00560 and AtCg00570 and AtCg00580 and AtCg00690 and AtCg00700) or (ATSah_0_CG10040 and ATSah_0_CG10210 and ATSah_0_CG10890 and ATSah_0_CG10980 and ATSah_0_1G15510 and ATSah_0_1G42560 and ATSah_0_1G60130 and ATSah_0_1G70900 and ATSah_0_2G15380 and ATSah_0_2G30860 and ATSah_0_3G30240 and ATSah_0_4G14820 and ATSah_0_5G64760 and AtCg00070 and AtCg00080 and AtCg00220 and AtCg00270 and AtCg00300 and AtCg00550 and AtCg00560 and AtCg00570 and AtCg00580 and AtCg00690 and AtCg00700) or (ATSah_0_CG10040 and ATSah_0_CG10210 and ATSah_0_CG10880 and ATSah_0_CG10990 and ATSah_0_1G15510 and ATSah_0_1G42560 and ATSah_0_1G60130 and ATSah_0_1G70900 and ATSah_0_2G15380 and ATSah_0_2G30860 and ATSah_0_3G30240 and ATSah_0_4G14820 and ATSah_0_5G64760 and AtCg00070 and AtCg00080 and AtCg00220 and AtCg00270 and AtCg00300 and AtCg00550 and AtCg00560 and AtCg00570 and AtCg00580 and AtCg00690 and AtCg00700) or (ATSah_0_CG10040 and ATSah_0_CG10210 and ATSah_0_CG10880 and ATSah_0_CG10890 and ATSah_0_1G15510 and ATSah_0_1G42560 and ATSah_0_1G60130 and ATSah_0_1G70900 and ATSah_0_2G15380 and ATSah_0_2G30860 and ATSah_0_3G30240 and ATSah_0_4G14820 and ATSah_0_5G64760 and AtCg00070 and AtCg00080 and AtCg00220 and AtCg00270 and AtCg00300 and AtCg00550 and AtCg00560 and AtCg00570 and AtCg00580 and AtCg00690 and AtCg00700) or (ATSah_0_CG10660 and ATSah_0_CG11090 and ATSah_0_CG11100 and ATSah_0_CG11620 and ATSah_0_1G15510 and ATSah_0_1G42560 and ATSah_0_1G60130 and ATSah_0_1G70900 and ATSah_0_2G15380 and ATSah_0_2G30860 and ATSah_0_3G30240 and ATSah_0_3G46130 and ATSah_0_4G29200 and AtCg00070 and AtCg00080 and AtCg00220 and AtCg00270 and AtCg00300 and AtCg00550 and AtCg00560 and AtCg00570 and AtCg00580 and AtCg00690 and AtCg00700) or (ATSah_0_CG10620 and ATSah_0_CG11090 and ATSah_0_CG11100 and ATSah_0_CG11620 and ATSah_0_1G15510 and ATSah_0_1G42560 and ATSah_0_1G60130 and ATSah_0_1G70900 and ATSah_0_2G15380 and ATSah_0_2G30860 and ATSah_0_3G30240 and ATSah_0_3G46130 and ATSah_0_4G29200 and AtCg00070 and AtCg00080 and AtCg00220 and AtCg00270 and AtCg00300 and AtCg00550 and AtCg00560 and AtCg00570 and AtCg00580 and AtCg00690 and AtCg00700) or (ATSah_0_CG10560 and ATSah_0_CG11090 and ATSah_0_CG11100 and ATSah_0_CG11620 and ATSah_0_1G15510 and ATSah_0_1G42560 and ATSah_0_1G60130 and ATSah_0_1G70900 and ATSah_0_2G15380 and ATSah_0_2G30860 and ATSah_0_3G30240 and ATSah_0_3G46130 and ATSah_0_4G29200 and AtCg00070 and AtCg00080 and AtCg00220 and AtCg00270 and AtCg00300 and AtCg00550 and AtCg00560 and AtCg00570 and AtCg00580 and AtCg00690 and AtCg00700) or (ATSah_0_CG10660 and ATSah_0_CG10990 and ATSah_0_CG11090 and ATSah_0_CG11620 and ATSah_0_1G15510 and ATSah_0_1G42560 and ATSah_0_1G60130 and ATSah_0_1G70900 and ATSah_0_2G15380 and ATSah_0_2G30860 and ATSah_0_3G30240 and ATSah_0_3G46130 and ATSah_0_4G29200 and AtCg00070 and AtCg00080 and AtCg00220 and AtCg00270 and AtCg00300 and AtCg00550 and AtCg00560 and AtCg00570 and AtCg00580 and AtCg00690 and AtCg00700) or (ATSah_0_CG10660 and ATSah_0_CG10980 and ATSah_0_CG11100 and ATSah_0_CG11620 and ATSah_0_1G15510 and ATSah_0_1G42560 and ATSah_0_1G60130 and ATSah_0_1G70900 and ATSah_0_2G15380 and ATSah_0_2G30860 and ATSah_0_3G30240 and ATSah_0_3G46130 and ATSah_0_4G29200 and AtCg00070 and AtCg00080 and AtCg00220 and AtCg00270 and AtCg00300 and AtCg00550 and AtCg00560 and AtCg00570 and AtCg00580 and AtCg00690 and AtCg00700) or (ATSah_0_CG10620 and ATSah_0_CG10990 and ATSah_0_CG11090 and ATSah_0_CG11620 and ATSah_0_1G15510 and ATSah_0_1G42560 and ATSah_0_1G60130 and ATSah_0_1G70900 and ATSah_0_2G15380 and ATSah_0_2G30860 and ATSah_0_3G30240 and ATSah_0_3G46130 and ATSah_0_4G29200 and AtCg00070 and AtCg00080 and AtCg00220 and AtCg00270 and AtCg00300 and AtCg00550 and AtCg00560 and AtCg00570 and AtCg00580 and AtCg00690 and AtCg00700) or (ATSah_0_CG10620 and ATSah_0_CG10980 and ATSah_0_CG11100 and ATSah_0_CG11620 and ATSah_0_1G15510 and ATSah_0_1G42560 and ATSah_0_1G60130 and ATSah_0_1G70900 and ATSah_0_2G15380 and ATSah_0_2G30860 and ATSah_0_3G30240 and ATSah_0_3G46130 and ATSah_0_4G29200 and AtCg00070 and AtCg00080 and AtCg00220 and AtCg00270 and AtCg00300 and AtCg00550 and AtCg00560 and AtCg00570 and AtCg00580 and AtCg00690 and AtCg00700) or (ATSah_0_CG10480 and ATSah_0_CG11090 and ATSah_0_CG11100 and ATSah_0_CG11620 and ATSah_0_1G15510 and ATSah_0_1G42560 and ATSah_0_1G60130 and ATSah_0_1G70900 and ATSah_0_2G15380 and ATSah_0_2G30860 and ATSah_0_3G30240 and ATSah_0_3G46130 and ATSah_0_4G29200 and AtCg00070 and AtCg00080 and AtCg00220 and AtCg00270 and AtCg00300 and AtCg00550 and AtCg00560 and AtCg00570 and AtCg00580 and AtCg00690 and AtCg00700) or (ATSah_0_CG10660 and ATSah_0_CG11090 and ATSah_0_CG11100 and ATSah_0_CG11420 and ATSah_0_1G15510 and ATSah_0_1G42560 and ATSah_0_1G60130 and ATSah_0_1G70900 and ATSah_0_2G15380 and ATSah_0_2G30860 and ATSah_0_3G30240 and ATSah_0_3G46130 and ATSah_0_4G29200 and AtCg00070 and AtCg00080 and AtCg00220 and AtCg00270 and AtCg00300 and AtCg00550 and AtCg00560 and AtCg00570 and AtCg00580 and AtCg00690 and AtCg00700) or (ATSah_0_CG10660 and ATSah_0_CG10890 and ATSah_0_CG11090 and ATSah_0_CG11620 and ATSah_0_1G15510 and ATSah_0_1G42560 and ATSah_0_1G60130 and ATSah_0_1G70900 and ATSah_0_2G15380 and ATSah_0_2G30860 and ATSah_0_3G30240 and ATSah_0_3G46130 and ATSah_0_4G29200 and AtCg00070 and AtCg00080 and AtCg00220 and AtCg00270 and AtCg00300 and AtCg00550 and AtCg00560 and AtCg00570 and AtCg00580 and AtCg00690 and AtCg00700) or (ATSah_0_CG10660 and ATSah_0_CG10880 and ATSah_0_CG11100 and ATSah_0_CG11620 and ATSah_0_1G15510 and ATSah_0_1G42560 and ATSah_0_1G60130 and ATSah_0_1G70900 and ATSah_0_2G15380 and ATSah_0_2G30860 and ATSah_0_3G30240 and ATSah_0_3G46130 and ATSah_0_4G29200 and AtCg00070 and AtCg00080 and AtCg00220 and AtCg00270 and AtCg00300 and AtCg00550 and AtCg00560 and AtCg00570 and AtCg00580 and AtCg00690 and AtCg00700) or (ATSah_0_CG10560 and ATSah_0_CG10990 and ATSah_0_CG11090 and ATSah_0_CG11620 and ATSah_0_1G15510 and ATSah_0_1G42560 and ATSah_0_1G60130 and ATSah_0_1G70900 and ATSah_0_2G15380 and ATSah_0_2G30860 and ATSah_0_3G30240 and ATSah_0_3G46130 and ATSah_0_4G29200 and AtCg00070 and AtCg00080 and AtCg00220 and AtCg00270 and AtCg00300 and AtCg00550 and AtCg00560 and AtCg00570 and AtCg00580 and AtCg00690 and AtCg00700) or (ATSah_0_CG10560 and ATSah_0_CG10980 and ATSah_0_CG11100 and ATSah_0_CG11620 and ATSah_0_1G15510 and ATSah_0_1G42560 and ATSah_0_1G60130 and ATSah_0_1G70900 and ATSah_0_2G15380 and ATSah_0_2G30860 and ATSah_0_3G30240 and ATSah_0_3G46130 and ATSah_0_4G29200 and AtCg00070 and AtCg00080 and AtCg00220 and AtCg00270 and AtCg00300 and AtCg00550 and AtCg00560 and AtCg00570 and AtCg00580 and AtCg00690 and AtCg00700) or (ATSah_0_CG10660 and ATSah_0_CG10980 and ATSah_0_CG10990 and ATSah_0_CG11620 and ATSah_0_1G15510 and ATSah_0_1G42560 and ATSah_0_1G60130 and ATSah_0_1G70900 and ATSah_0_2G15380 and ATSah_0_2G30860 and ATSah_0_3G30240 and ATSah_0_3G46130 and ATSah_0_4G29200 and AtCg00070 and AtCg00080 and AtCg00220 and AtCg00270 and AtCg00300 and AtCg00550 and AtCg00560 and AtCg00570 and AtCg00580 and AtCg00690 and AtCg00700) or (ATSah_0_CG10620 and ATSah_0_CG11090 and ATSah_0_CG11100 and ATSah_0_CG11420 and ATSah_0_1G15510 and ATSah_0_1G42560 and ATSah_0_1G60130 and ATSah_0_1G70900 and ATSah_0_2G15380 and ATSah_0_2G30860 and ATSah_0_3G30240 and ATSah_0_3G46130 and ATSah_0_4G29200 and AtCg00070 and AtCg00080 and AtCg00220 and AtCg00270 and AtCg00300 and AtCg00550 and AtCg00560 and AtCg00570 and AtCg00580 and AtCg00690 and AtCg00700) or (ATSah_0_CG10620 and ATSah_0_CG10890 and ATSah_0_CG11090 and ATSah_0_CG11620 and ATSah_0_1G15510 and ATSah_0_1G42560 and ATSah_0_1G60130 and ATSah_0_1G70900 and ATSah_0_2G15380 and ATSah_0_2G30860 and ATSah_0_3G30240 and ATSah_0_3G46130 and ATSah_0_4G29200 and AtCg00070 and AtCg00080 and AtCg00220 and AtCg00270 and AtCg00300 and AtCg00550 and AtCg00560 and AtCg00570 and AtCg00580 and AtCg00690 and AtCg00700) or (ATSah_0_CG10620 and ATSah_0_CG10880 and ATSah_0_CG11100 and ATSah_0_CG11620 and ATSah_0_1G15510 and ATSah_0_1G42560 and ATSah_0_1G60130 and ATSah_0_1G70900 and ATSah_0_2G15380 and ATSah_0_2G30860 and ATSah_0_3G30240 and ATSah_0_3G46130 and ATSah_0_4G29200 and AtCg00070 and AtCg00080 and AtCg00220 and AtCg00270 and AtCg00300 and AtCg00550 and AtCg00560 and AtCg00570 and AtCg00580 and AtCg00690 and AtCg00700) or (ATSah_0_CG10620 and ATSah_0_CG10980 and ATSah_0_CG10990 and ATSah_0_CG11620 and ATSah_0_1G15510 and ATSah_0_1G42560 and ATSah_0_1G60130 and ATSah_0_1G70900 and ATSah_0_2G15380 and ATSah_0_2G30860 and ATSah_0_3G30240 and ATSah_0_3G46130 and ATSah_0_4G29200 and AtCg00070 and AtCg00080 and AtCg00220 and AtCg00270 and AtCg00300 and AtCg00550 and AtCg00560 and AtCg00570 and AtCg00580 and AtCg00690 and AtCg00700) or (ATSah_0_CG10480 and ATSah_0_CG10990 and ATSah_0_CG11090 and ATSah_0_CG11620 and ATSah_0_1G15510 and ATSah_0_1G42560 and ATSah_0_1G60130 and ATSah_0_1G70900 and ATSah_0_2G15380 and ATSah_0_2G30860 and ATSah_0_3G30240 and ATSah_0_3G46130 and ATSah_0_4G29200 and AtCg00070 and AtCg00080 and AtCg00220 and AtCg00270 and AtCg00300 and AtCg00550 and AtCg00560 and AtCg00570 and AtCg00580 and AtCg00690 and AtCg00700) or (ATSah_0_CG10480 and ATSah_0_CG10980 and ATSah_0_CG11100 and ATSah_0_CG11620 and ATSah_0_1G15510 and ATSah_0_1G42560 and ATSah_0_1G60130 and ATSah_0_1G70900 and ATSah_0_2G15380 and ATSah_0_2G30860 and ATSah_0_3G30240 and ATSah_0_3G46130 and ATSah_0_4G29200 and AtCg00070 and AtCg00080 and AtCg00220 and AtCg00270 and AtCg00300 and AtCg00550 and AtCg00560 and AtCg00570 and AtCg00580 and AtCg00690 and AtCg00700) or (ATSah_0_CG10560 and ATSah_0_CG11090 and ATSah_0_CG11100 and ATSah_0_CG11420 and ATSah_0_1G15510 and ATSah_0_1G42560 and ATSah_0_1G60130 and ATSah_0_1G70900 and ATSah_0_2G15380 and ATSah_0_2G30860 and ATSah_0_3G30240 and ATSah_0_3G46130 and ATSah_0_4G29200 and AtCg00070 and AtCg00080 and AtCg00220 and AtCg00270 and AtCg00300 and AtCg00550 and AtCg00560 and AtCg00570 and AtCg00580 and AtCg00690 and AtCg00700) or (ATSah_0_CG10660 and ATSah_0_CG10990 and ATSah_0_CG11090 and ATSah_0_CG11420 and ATSah_0_1G15510 and ATSah_0_1G42560 and ATSah_0_1G60130 and ATSah_0_1G70900 and ATSah_0_2G15380 and ATSah_0_2G30860 and ATSah_0_3G30240 and ATSah_0_3G46130 and ATSah_0_4G29200 and AtCg00070 and AtCg00080 and AtCg00220 and AtCg00270 and AtCg00300 and AtCg00550 and AtCg00560 and AtCg00570 and AtCg00580 and AtCg00690 and AtCg00700) or (ATSah_0_CG10660 and ATSah_0_CG10980 and ATSah_0_CG11100 and ATSah_0_CG11420 and ATSah_0_1G15510 and ATSah_0_1G42560 and ATSah_0_1G60130 and ATSah_0_1G70900 and ATSah_0_2G15380 and ATSah_0_2G30860 and ATSah_0_3G30240 and ATSah_0_3G46130 and ATSah_0_4G29200 and AtCg00070 and AtCg00080 and AtCg00220 and AtCg00270 and AtCg00300 and AtCg00550 and AtCg00560 and AtCg00570 and AtCg00580 and AtCg00690 and AtCg00700) or (ATSah_0_CG10560 and ATSah_0_CG10890 and ATSah_0_CG11090 and ATSah_0_CG11620 and ATSah_0_1G15510 and ATSah_0_1G42560 and ATSah_0_1G60130 and ATSah_0_1G70900 and ATSah_0_2G15380 and ATSah_0_2G30860 and ATSah_0_3G30240 and ATSah_0_3G46130 and ATSah_0_4G29200 and AtCg00070 and AtCg00080 and AtCg00220 and AtCg00270 and AtCg00300 and AtCg00550 and AtCg00560 and AtCg00570 and AtCg00580 and AtCg00690 and AtCg00700) or (ATSah_0_CG10560 and ATSah_0_CG10880 and ATSah_0_CG11100 and ATSah_0_CG11620 and ATSah_0_1G15510 and ATSah_0_1G42560 and ATSah_0_1G60130 and ATSah_0_1G70900 and ATSah_0_2G15380 and ATSah_0_2G30860 and ATSah_0_3G30240 and ATSah_0_3G46130 and ATSah_0_4G29200 and AtCg00070 and AtCg00080 and AtCg00220 and AtCg00270 and AtCg00300 and AtCg00550 and AtCg00560 and AtCg00570 and AtCg00580 and AtCg00690 and AtCg00700) or (ATSah_0_CG10660 and ATSah_0_CG10890 and ATSah_0_CG10980 and ATSah_0_CG11620 and ATSah_0_1G15510 and ATSah_0_1G42560 and ATSah_0_1G60130 and ATSah_0_1G70900 and ATSah_0_2G15380 and ATSah_0_2G30860 and ATSah_0_3G30240 and ATSah_0_3G46130 and ATSah_0_4G29200 and AtCg00070 and AtCg00080 and AtCg00220 and AtCg00270 and AtCg00300 and AtCg00550 and AtCg00560 and AtCg00570 and AtCg00580 and AtCg00690 and AtCg00700) or (ATSah_0_CG10660 and ATSah_0_CG10880 and ATSah_0_CG10990 and ATSah_0_CG11620 and ATSah_0_1G15510 and ATSah_0_1G42560 and ATSah_0_1G60130 and ATSah_0_1G70900 and ATSah_0_2G15380 and ATSah_0_2G30860 and ATSah_0_3G30240 and ATSah_0_3G46130 and ATSah_0_4G29200 and AtCg00070 and AtCg00080 and AtCg00220 and AtCg00270 and AtCg00300 and AtCg00550 and AtCg00560 and AtCg00570 and AtCg00580 and AtCg00690 and AtCg00700) or (ATSah_0_CG10560 and ATSah_0_CG10980 and ATSah_0_CG10990 and ATSah_0_CG11620 and ATSah_0_1G15510 and ATSah_0_1G42560 and ATSah_0_1G60130 and ATSah_0_1G70900 and ATSah_0_2G15380 and ATSah_0_2G30860 and ATSah_0_3G30240 and ATSah_0_3G46130 and ATSah_0_4G29200 and AtCg00070 and AtCg00080 and AtCg00220 and AtCg00270 and AtCg00300 and AtCg00550 and AtCg00560 and AtCg00570 and AtCg00580 and AtCg00690 and AtCg00700) or (ATSah_0_CG10620 and ATSah_0_CG10990 and ATSah_0_CG11090 and ATSah_0_CG11420 and ATSah_0_1G15510 and ATSah_0_1G42560 and ATSah_0_1G60130 and ATSah_0_1G70900 and ATSah_0_2G15380 and ATSah_0_2G30860 and ATSah_0_3G30240 and ATSah_0_3G46130 and ATSah_0_4G29200 and AtCg00070 and AtCg00080 and AtCg00220 and AtCg00270 and AtCg00300 and AtCg00550 and AtCg00560 and AtCg00570 and AtCg00580 and AtCg00690 and AtCg00700) or (ATSah_0_CG10620 and ATSah_0_CG10980 and ATSah_0_CG11100 and ATSah_0_CG11420 and ATSah_0_1G15510 and ATSah_0_1G42560 and ATSah_0_1G60130 and ATSah_0_1G70900 and ATSah_0_2G15380 and ATSah_0_2G30860 and ATSah_0_3G30240 and ATSah_0_3G46130 and ATSah_0_4G29200 and AtCg00070 and AtCg00080 and AtCg00220 and AtCg00270 and AtCg00300 and AtCg00550 and AtCg00560 and AtCg00570 and AtCg00580 and AtCg00690 and AtCg00700) or (ATSah_0_CG10620 and ATSah_0_CG10890 and ATSah_0_CG10980 and ATSah_0_CG11620 and ATSah_0_1G15510 and ATSah_0_1G42560 and ATSah_0_1G60130 and ATSah_0_1G70900 and ATSah_0_2G15380 and ATSah_0_2G30860 and ATSah_0_3G30240 and ATSah_0_3G46130 and ATSah_0_4G29200 and AtCg00070 and AtCg00080 and AtCg00220 and AtCg00270 and AtCg00300 and AtCg00550 and AtCg00560 and AtCg00570 and AtCg00580 and AtCg00690 and AtCg00700) or (ATSah_0_CG10620 and ATSah_0_CG10880 and ATSah_0_CG10990 and ATSah_0_CG11620 and ATSah_0_1G15510 and ATSah_0_1G42560 and ATSah_0_1G60130 and ATSah_0_1G70900 and ATSah_0_2G15380 and ATSah_0_2G30860 and ATSah_0_3G30240 and ATSah_0_3G46130 and ATSah_0_4G29200 and AtCg00070 and AtCg00080 and AtCg00220 and AtCg00270 and AtCg00300 and AtCg00550 and AtCg00560 and AtCg00570 and AtCg00580 and AtCg00690 and AtCg00700) or (ATSah_0_CG10480 and ATSah_0_CG11090 and ATSah_0_CG11100 and ATSah_0_CG11420 and ATSah_0_1G15510 and ATSah_0_1G42560 and ATSah_0_1G60130 and ATSah_0_1G70900 and ATSah_0_2G15380 and ATSah_0_2G30860 and ATSah_0_3G30240 and ATSah_0_3G46130 and ATSah_0_4G29200 and AtCg00070 and AtCg00080 and AtCg00220 and AtCg00270 and AtCg00300 and AtCg00550 and AtCg00560 and AtCg00570 and AtCg00580 and AtCg00690 and AtCg00700) or (ATSah_0_CG10480 and ATSah_0_CG10890 and ATSah_0_CG11090 and ATSah_0_CG11620 and ATSah_0_1G15510 and ATSah_0_1G42560 and ATSah_0_1G60130 and ATSah_0_1G70900 and ATSah_0_2G15380 and ATSah_0_2G30860 and ATSah_0_3G30240 and ATSah_0_3G46130 and ATSah_0_4G29200 and AtCg00070 and AtCg00080 and AtCg00220 and AtCg00270 and AtCg00300 and AtCg00550 and AtCg00560 and AtCg00570 and AtCg00580 and AtCg00690 and AtCg00700) or (ATSah_0_CG10480 and ATSah_0_CG10880 and ATSah_0_CG11100 and ATSah_0_CG11620 and ATSah_0_1G15510 and ATSah_0_1G42560 and ATSah_0_1G60130 and ATSah_0_1G70900 and ATSah_0_2G15380 and ATSah_0_2G30860 and ATSah_0_3G30240 and ATSah_0_3G46130 and ATSah_0_4G29200 and AtCg00070 and AtCg00080 and AtCg00220 and AtCg00270 and AtCg00300 and AtCg00550 and AtCg00560 and AtCg00570 and AtCg00580 and AtCg00690 and AtCg00700) or (ATSah_0_CG10480 and ATSah_0_CG10980 and ATSah_0_CG10990 and ATSah_0_CG11620 and ATSah_0_1G15510 and ATSah_0_1G42560 and ATSah_0_1G60130 and ATSah_0_1G70900 and ATSah_0_2G15380 and ATSah_0_2G30860 and ATSah_0_3G30240 and ATSah_0_3G46130 and ATSah_0_4G29200 and AtCg00070 and AtCg00080 and AtCg00220 and AtCg00270 and AtCg00300 and AtCg00550 and AtCg00560 and AtCg00570 and AtCg00580 and AtCg00690 and AtCg00700) or (ATSah_0_CG10660 and ATSah_0_CG10890 and ATSah_0_CG11090 and ATSah_0_CG11420 and ATSah_0_1G15510 and ATSah_0_1G42560 and ATSah_0_1G60130 and ATSah_0_1G70900 and ATSah_0_2G15380 and ATSah_0_2G30860 and ATSah_0_3G30240 and ATSah_0_3G46130 and ATSah_0_4G29200 and AtCg00070 and AtCg00080 and AtCg00220 and AtCg00270 and AtCg00300 and AtCg00550 and AtCg00560 and AtCg00570 and AtCg00580 and AtCg00690 and AtCg00700) or (ATSah_0_CG10660 and ATSah_0_CG10880 and ATSah_0_CG11100 and ATSah_0_CG11420 and ATSah_0_1G15510 and ATSah_0_1G42560 and ATSah_0_1G60130 and ATSah_0_1G70900 and ATSah_0_2G15380 and ATSah_0_2G30860 and ATSah_0_3G30240 and ATSah_0_3G46130 and ATSah_0_4G29200 and AtCg00070 and AtCg00080 and AtCg00220 and AtCg00270 and AtCg00300 and AtCg00550 and AtCg00560 and AtCg00570 and AtCg00580 and AtCg00690 and AtCg00700) or (ATSah_0_CG10560 and ATSah_0_CG10990 and ATSah_0_CG11090 and ATSah_0_CG11420 and ATSah_0_1G15510 and ATSah_0_1G42560 and ATSah_0_1G60130 and ATSah_0_1G70900 and ATSah_0_2G15380 and ATSah_0_2G30860 and ATSah_0_3G30240 and ATSah_0_3G46130 and ATSah_0_4G29200 and AtCg00070 and AtCg00080 and AtCg00220 and AtCg00270 and AtCg00300 and AtCg00550 and AtCg00560 and AtCg00570 and AtCg00580 and AtCg00690 and AtCg00700) or (ATSah_0_CG10560 and ATSah_0_CG10980 and ATSah_0_CG11100 and ATSah_0_CG11420 and ATSah_0_1G15510 and ATSah_0_1G42560 and ATSah_0_1G60130 and ATSah_0_1G70900 and ATSah_0_2G15380 and ATSah_0_2G30860 and ATSah_0_3G30240 and ATSah_0_3G46130 and ATSah_0_4G29200 and AtCg00070 and AtCg00080 and AtCg00220 and AtCg00270 and AtCg00300 and AtCg00550 and AtCg00560 and AtCg00570 and AtCg00580 and AtCg00690 and AtCg00700) or (ATSah_0_CG10660 and ATSah_0_CG10980 and ATSah_0_CG10990 and ATSah_0_CG11420 and ATSah_0_1G15510 and ATSah_0_1G42560 and ATSah_0_1G60130 and ATSah_0_1G70900 and ATSah_0_2G15380 and ATSah_0_2G30860 and ATSah_0_3G30240 and ATSah_0_3G46130 and ATSah_0_4G29200 and AtCg00070 and AtCg00080 and AtCg00220 and AtCg00270 and AtCg00300 and AtCg00550 and AtCg00560 and AtCg00570 and AtCg00580 and AtCg00690 and AtCg00700) or (ATSah_0_CG10660 and ATSah_0_CG10880 and ATSah_0_CG10890 and ATSah_0_CG11620 and ATSah_0_1G15510 and ATSah_0_1G42560 and ATSah_0_1G60130 and ATSah_0_1G70900 and ATSah_0_2G15380 and ATSah_0_2G30860 and ATSah_0_3G30240 and ATSah_0_3G46130 and ATSah_0_4G29200 and AtCg00070 and AtCg00080 and AtCg00220 and AtCg00270 and AtCg00300 and AtCg00550 and AtCg00560 and AtCg00570 and AtCg00580 and AtCg00690 and AtCg00700) or (ATSah_0_CG10560 and ATSah_0_CG10890 and ATSah_0_CG10980 and ATSah_0_CG11620 and ATSah_0_1G15510 and ATSah_0_1G42560 and ATSah_0_1G60130 and ATSah_0_1G70900 and ATSah_0_2G15380 and ATSah_0_2G30860 and ATSah_0_3G30240 and ATSah_0_3G46130 and ATSah_0_4G29200 and AtCg00070 and AtCg00080 and AtCg00220 and AtCg00270 and AtCg00300 and AtCg00550 and AtCg00560 and AtCg00570 and AtCg00580 and AtCg00690 and AtCg00700) or (ATSah_0_CG10560 and ATSah_0_CG10880 and ATSah_0_CG10990 and ATSah_0_CG11620 and ATSah_0_1G15510 and ATSah_0_1G42560 and ATSah_0_1G60130 and ATSah_0_1G70900 and ATSah_0_2G15380 and ATSah_0_2G30860 and ATSah_0_3G30240 and ATSah_0_3G46130 and ATSah_0_4G29200 and AtCg00070 and AtCg00080 and AtCg00220 and AtCg00270 and AtCg00300 and AtCg00550 and AtCg00560 and AtCg00570 and AtCg00580 and AtCg00690 and AtCg00700) or (ATSah_0_CG10620 and ATSah_0_CG10890 and ATSah_0_CG11090 and ATSah_0_CG11420 and ATSah_0_1G15510 and ATSah_0_1G42560 and ATSah_0_1G60130 and ATSah_0_1G70900 and ATSah_0_2G15380 and ATSah_0_2G30860 and ATSah_0_3G30240 and ATSah_0_3G46130 and ATSah_0_4G29200 and AtCg00070 and AtCg00080 and AtCg00220 and AtCg00270 and AtCg00300 and AtCg00550 and AtCg00560 and AtCg00570 and AtCg00580 and AtCg00690 and AtCg00700) or (ATSah_0_CG10620 and ATSah_0_CG10880 and ATSah_0_CG11100 and ATSah_0_CG11420 and ATSah_0_1G15510 and ATSah_0_1G42560 and ATSah_0_1G60130 and ATSah_0_1G70900 and ATSah_0_2G15380 and ATSah_0_2G30860 and ATSah_0_3G30240 and ATSah_0_3G46130 and ATSah_0_4G29200 and AtCg00070 and AtCg00080 and AtCg00220 and AtCg00270 and AtCg00300 and AtCg00550 and AtCg00560 and AtCg00570 and AtCg00580 and AtCg00690 and AtCg00700) or (ATSah_0_CG10210 and ATSah_0_CG11090 and ATSah_0_CG11100 and ATSah_0_CG11620 and ATSah_0_1G15510 and ATSah_0_1G42560 and ATSah_0_1G60130 and ATSah_0_1G70900 and ATSah_0_2G15380 and ATSah_0_2G30860 and ATSah_0_3G30240 and ATSah_0_3G46130 and ATSah_0_4G29200 and AtCg00070 and AtCg00080 and AtCg00220 and AtCg00270 and AtCg00300 and AtCg00550 and AtCg00560 and AtCg00570 and AtCg00580 and AtCg00690 and AtCg00700) or (ATSah_0_CG10620 and ATSah_0_CG10980 and ATSah_0_CG10990 and ATSah_0_CG11420 and ATSah_0_1G15510 and ATSah_0_1G42560 and ATSah_0_1G60130 and ATSah_0_1G70900 and ATSah_0_2G15380 and ATSah_0_2G30860 and ATSah_0_3G30240 and ATSah_0_3G46130 and ATSah_0_4G29200 and AtCg00070 and AtCg00080 and AtCg00220 and AtCg00270 and AtCg00300 and AtCg00550 and AtCg00560 and AtCg00570 and AtCg00580 and AtCg00690 and AtCg00700) or (ATSah_0_CG10620 and ATSah_0_CG10880 and ATSah_0_CG10890 and ATSah_0_CG11620 and ATSah_0_1G15510 and ATSah_0_1G42560 and ATSah_0_1G60130 and ATSah_0_1G70900 and ATSah_0_2G15380 and ATSah_0_2G30860 and ATSah_0_3G30240 and ATSah_0_3G46130 and ATSah_0_4G29200 and AtCg00070 and AtCg00080 and AtCg00220 and AtCg00270 and AtCg00300 and AtCg00550 and AtCg00560 and AtCg00570 and AtCg00580 and AtCg00690 and AtCg00700) or (ATSah_0_CG10480 and ATSah_0_CG10990 and ATSah_0_CG11090 and ATSah_0_CG11420 and ATSah_0_1G15510 and ATSah_0_1G42560 and ATSah_0_1G60130 and ATSah_0_1G70900 and ATSah_0_2G15380 and ATSah_0_2G30860 and ATSah_0_3G30240 and ATSah_0_3G46130 and ATSah_0_4G29200 and AtCg00070 and AtCg00080 and AtCg00220 and AtCg00270 and AtCg00300 and AtCg00550 and AtCg00560 and AtCg00570 and AtCg00580 and AtCg00690 and AtCg00700) or (ATSah_0_CG10480 and ATSah_0_CG10980 and ATSah_0_CG11100 and ATSah_0_CG11420 and ATSah_0_1G15510 and ATSah_0_1G42560 and ATSah_0_1G60130 and ATSah_0_1G70900 and ATSah_0_2G15380 and ATSah_0_2G30860 and ATSah_0_3G30240 and ATSah_0_3G46130 and ATSah_0_4G29200 and AtCg00070 and AtCg00080 and AtCg00220 and AtCg00270 and AtCg00300 and AtCg00550 and AtCg00560 and AtCg00570 and AtCg00580 and AtCg00690 and AtCg00700) or (ATSah_0_CG10480 and ATSah_0_CG10890 and ATSah_0_CG10980 and ATSah_0_CG11620 and ATSah_0_1G15510 and ATSah_0_1G42560 and ATSah_0_1G60130 and ATSah_0_1G70900 and ATSah_0_2G15380 and ATSah_0_2G30860 and ATSah_0_3G30240 and ATSah_0_3G46130 and ATSah_0_4G29200 and AtCg00070 and AtCg00080 and AtCg00220 and AtCg00270 and AtCg00300 and AtCg00550 and AtCg00560 and AtCg00570 and AtCg00580 and AtCg00690 and AtCg00700) or (ATSah_0_CG10480 and ATSah_0_CG10880 and ATSah_0_CG10990 and ATSah_0_CG11620 and ATSah_0_1G15510 and ATSah_0_1G42560 and ATSah_0_1G60130 and ATSah_0_1G70900 and ATSah_0_2G15380 and ATSah_0_2G30860 and ATSah_0_3G30240 and ATSah_0_3G46130 and ATSah_0_4G29200 and AtCg00070 and AtCg00080 and AtCg00220 and AtCg00270 and AtCg00300 and AtCg00550 and AtCg00560 and AtCg00570 and AtCg00580 and AtCg00690 and AtCg00700) or (ATSah_0_CG10560 and ATSah_0_CG10890 and ATSah_0_CG11090 and ATSah_0_CG11420 and ATSah_0_1G15510 and ATSah_0_1G42560 and ATSah_0_1G60130 and ATSah_0_1G70900 and ATSah_0_2G15380 and ATSah_0_2G30860 and ATSah_0_3G30240 and ATSah_0_3G46130 and ATSah_0_4G29200 and AtCg00070 and AtCg00080 and AtCg00220 and AtCg00270 and AtCg00300 and AtCg00550 and AtCg00560 and AtCg00570 and AtCg00580 and AtCg00690 and AtCg00700) or (ATSah_0_CG10560 and ATSah_0_CG10880 and ATSah_0_CG11100 and ATSah_0_CG11420 and ATSah_0_1G15510 and ATSah_0_1G42560 and ATSah_0_1G60130 and ATSah_0_1G70900 and ATSah_0_2G15380 and ATSah_0_2G30860 and ATSah_0_3G30240 and ATSah_0_3G46130 and ATSah_0_4G29200 and AtCg00070 and AtCg00080 and AtCg00220 and AtCg00270 and AtCg00300 and AtCg00550 and AtCg00560 and AtCg00570 and AtCg00580 and AtCg00690 and AtCg00700) or (ATSah_0_CG10660 and ATSah_0_CG10890 and ATSah_0_CG10980 and ATSah_0_CG11420 and ATSah_0_1G15510 and ATSah_0_1G42560 and ATSah_0_1G60130 and ATSah_0_1G70900 and ATSah_0_2G15380 and ATSah_0_2G30860 and ATSah_0_3G30240 and ATSah_0_3G46130 and ATSah_0_4G29200 and AtCg00070 and AtCg00080 and AtCg00220 and AtCg00270 and AtCg00300 and AtCg00550 and AtCg00560 and AtCg00570 and AtCg00580 and AtCg00690 and AtCg00700) or (ATSah_0_CG10660 and ATSah_0_CG10880 and ATSah_0_CG10990 and